Phosphatidylcholine Biosynthesis PC(22:2(13Z,16Z)/22:0) (SMP0166672, PW168341)

Organism: Rattus norvegicus
Category: Metabolite Pathway / Metabolic
Propagated by homology from PW015744

Description
Phosphatidylcholines (PC) are a class of phospholipids that incorporate a phosphocholine headgroup into a diacylglycerol backbone. They are the most abundant phospholipid in eukaryotic cell membranes and has both structural and signalling roles. In eukaryotes, there exist two phosphatidylcholine biosynthesis pathways: the Kennedy pathway and the methylation pathway. The Kennedy pathway begins with the direct phosphorylation of free choline into phosphocholine followed by conversion into CDP-choline and subsequently phosphatidylcholine. It is the major synthesis route in animals. The methylation pathway involves the 3 successive methylations of phosphatidylethanolamine to form phosphatidylcholine. The first reaction of the Kennedy pathway involves the cytosol-localized enzyme choline/ethanolamine kinase catalyzing the conversion of choline into phosphocholine. Second, choline-phosphate cytidylyltransferase, localized to the endoplasmic reticulum membrane, catalyzes the conversion of phosphocholine to CDP-choline. Last, choline/ethanolaminephosphotransferase catalyzes phosphatidylcholine biosynthesis from CDP-choline. It requires either magnesium or manganese ions as cofactors. A parallel Kennedy pathway forms phosphatidylethanolamine from ethanolamine - the only difference being a different enzyme, ethanolamine-phosphate cytidylyltransferase, catalyzing the second step. Phosphatidylethanolamine is also synthesized from phosphatidylserine in the mitochondrial membrane by phosphatidylserine decarboxylase. Phosphatidylethanolamine funnels into the methylation pathway in which phosphatidylethanolamine N-methyltransferase (PEMT) then catalyzes three sequential N-methylation steps to convert phosphatidylethanolamine to phosphatidylcholine. PEMT uses S-adenosyl-L-methionine as a methyl donor.

Proteins
Ethanolamine-phosphate cytidylyltransferase (Pcyt2, Q6AZ30); Ethanolamine-phosphate cytidylyltransferase (Pcyt2, O88637); Phosphatidylethanolamine N-methyltransferase (Pemt, Q08388); Phosphatidylethanolamine N-methyltransferase (Pemt, Q5BK89); Choline-phosphate cytidylyltransferase; Choline/ethanolamine kinase; Choline/EthanolaminePhosphoTransferase

Genes in the diagram
Pcyt1b, Etnk2, Selenoi, Pisd

Metabolites
Adenosine diphosphate; Adenosine triphosphate; Carbon dioxide; CDP-Choline; CDP-ethanolamine; Choline; Cytidine monophosphate; Cytidine triphosphate; DG(22:2(13Z,16Z)/22:0/0:0); Ethanolamine; Hydrogen Ion; O-Phosphoethanolamine; PC(22:2(13Z,16Z)/22:0); PE(22:2(13Z,16Z)/22:0); PE-NMe(22:2(13Z,16Z)/22:0); PE-NMe2(22:2(13Z,16Z)/22:0); Phosphorylcholine; PS(22:2(13Z,16Z)/22:0); Pyrophosphate; S-Adenosylhomocysteine; S-Adenosylmethionine

Reactions among these elements
1. Ethanolamine + Adenosine triphosphate => O-Phosphoethanolamine + Adenosine diphosphate + Hydrogen Ion; catalysed by Choline/ethanolamine kinase (Chka)
2. Cytidine triphosphate + O-Phosphoethanolamine => Pyrophosphate + CDP-ethanolamine; catalysed by Ethanolamine-phosphate cytidylyltransferase (Pcyt2)
3. CDP-ethanolamine + DG(22:2(13Z,16Z)/22:0/0:0) => Cytidine monophosphate + PE(22:2(13Z,16Z)/22:0); catalysed by Choline/ethanolaminephosphotransferase
4. S-Adenosylmethionine + PE(22:2(13Z,16Z)/22:0) => S-Adenosylhomocysteine + PE-NMe(22:2(13Z,16Z)/22:0); catalysed by Phosphatidylethanolamine N-methyltransferase
5. PE-NMe(22:2(13Z,16Z)/22:0) + S-Adenosylmethionine => PE-NMe2(22:2(13Z,16Z)/22:0) + S-Adenosylhomocysteine; catalysed by Phosphatidylethanolamine N-methyltransferase
6. S-Adenosylmethionine + PE-NMe2(22:2(13Z,16Z)/22:0) => S-Adenosylhomocysteine + PC(22:2(13Z,16Z)/22:0); catalysed by Phosphatidylethanolamine N-methyltransferase
7. Choline + Adenosine triphosphate => Phosphorylcholine + Adenosine diphosphate; catalysed by Choline/ethanolamine kinase (Chka)
8. Phosphorylcholine + Cytidine triphosphate + Hydrogen Ion => CDP-Choline + Pyrophosphate; catalysed by Choline-phosphate cytidylyltransferase (Pcyt1a)
9. CDP-Choline + DG(22:2(13Z,16Z)/22:0/0:0) => Cytidine monophosphate + Hydrogen Ion + PC(22:2(13Z,16Z)/22:0); catalysed by Choline/ethanolaminephosphotransferase
10. Phosphorylcholine => CDP-Choline; catalysed by Choline-phosphate cytidylyltransferase A (Pcyt2)
11. PS(22:2(13Z,16Z)/22:0) => PE(22:2(13Z,16Z)/22:0) + Carbon dioxide; catalysed by Phosphatidylserine decarboxylase

References
PMID 10493918, PMID 15489334, PMID 22673903, PMID 15057822, PMID 15632090